Lactobacillus paracasei subsp. tolerans DSM 20258 (Tjmoutinho/Lactobacillus): Histidine metabolism
Organism: Lacticaseibacillus paracasei subsp. tolerans DSM 20258
12 reactions and 13 genes.
The model file names no subsystems; reactions are grouped by the subsystem or pathway that their identifiers have in BiGG, VMH, KEGG or MetaCyc, so a group may be only a fragment of its pathway.

reaction | equation | compartment | EC | gene rule | PMID
5-Amino-2-oxopentanoate:2-oxoglutarate aminotransferase | 2-Oxoglutarate + L-histidinol-phosphate <=> L-Glutamate + imidazole acetol-phosphate | cytosol | 2.6.1.9 | 1423830_._3_._peg_._2509 or 1423830_._3_._peg_._2519 | -
N-Formimino-L-glutamate formiminohydrolase | L-Glutamate + Formamide => H2O + N-Formimino-L-glutamate | cytosol | 3.5.3.8 | 1423830_._3_._peg_._2597 | -
5-Formiminotetrahydrofolate:L-glutamate N-formiminotransferase | L-Glutamate + 5-Formiminotetrahydrofolate <=> Tetrahydrofolate + N-Formimino-L-glutamate | cytosol | 2.1.2.5 | 1423830_._3_._peg_._1145 | -
1-(5-phospho-D-ribosyl)-ATP:diphosphate phospho-alpha-D-ribosyl-transferase | ATP + PRPP => PPi + H+ + Phosphoribosyl-ATP | cytosol | 2.4.2.17 | 1423830_._3_._peg_._2510 | -
Phosphoribosyl-ATP pyrophosphohydrolase | H2O + Phosphoribosyl-ATP => PPi + 2 H+ + Phosphoribosyl-AMP | cytosol | 3.6.1.31 | 1423830_._3_._peg_._2517 and 1423830_._3_._peg_._2518 | -
1-(5-phospho-D-ribosyl)-AMP 1,6-hydrolase | H2O + Phosphoribosyl-AMP <=> phosphoribosylformiminoaicar-phosphate | cytosol | 3.5.4.19 | 1423830_._3_._peg_._2517 and 1423830_._3_._peg_._2518 | -
N-(5'-Phospho-D-ribosylformimino)-5-amino-1- (5''-phospho-D-ribosyl)-4-imidazolecarboxamide ketol-isomerase | H+ + phosphoribosylformiminoaicar-phosphate <=> phosphoribulosylformimino-AICAR-phosphate | cytosol | 5.3.1.16 | 1423830_._3_._peg_._2515 | -
Imidazole-glycerol-3-phosphate synthase | L-Glutamine + phosphoribulosylformimino-AICAR-phosphate => L-Glutamate + 2 H+ + D-erythro-imidazol-glycerol-phosphate + AICAR | cytosol | 2.4.2.-, 4.1.3.-, 4.3.2.10 | 1423830_._3_._peg_._2516 | -
D-erythro-1-(Imidazol-4-yl)glycerol 3-phosphate hydro-lyase | D-erythro-imidazol-glycerol-phosphate => H2O + imidazole acetol-phosphate | cytosol | 4.2.1.19 | 1423830_._3_._peg_._2513 or 1423830_._3_._peg_._727 | -
L-Histidinol:NAD+ oxidoreductase | NAD + L-Histidinol <=> NADH + H+ + L-Histidinal | cytosol | 1.1.1.23 | 1423830_._3_._peg_._2512 or 1423830_._3_._peg_._2512 | -
L-Histidinal:NAD+ oxidoreductase | H2O + NAD + L-Histidinal => NADH + 2 H+ + L-Histidine | cytosol | 1.1.1.23 | 1423830_._3_._peg_._2512 or 1423830_._3_._peg_._2512 | -
beta-Alanyl-N(pai)-methyl-L-histidine hydrolase | H2O + Anserine <=> beta-Alanine + 1-Methylhistidine | cytosol | 3.4.13.20, 3.4.13.5 | 1423830_._3_._peg_._732 | -